Nucleotide metabolism - Nocardioides sp. S5-5
KEGG pathway nocs01232
Organism: Nocardioides sp. S5-5
Projected from a reference pathway through KEGG orthologs, so not all of it need apply to this organism.
Only part of this genome's gene assignments is listed here.
Class: Pathway map

[Reactions]
* dTMP => dTDP. ATP + dTMP <=> ADP + dTDP (R02094, EC 2.7.4.9). Catalysed by dTMP kinase: tmk (ACUP6Y_01980).
* Xanthosine 5'-phosphate => GMP. ATP + Xanthosine 5'-phosphate + Ammonia <=> AMP + Diphosphate + GMP (R01230, EC 6.3.5.2). Catalysed by GMP synthase (glutamine-hydrolysing): guaA (ACUP6Y_05370).
* Xanthosine 5'-phosphate => GMP. ATP + Xanthosine 5'-phosphate + L-Glutamine + H2O <=> AMP + Diphosphate + GMP + L-Glutamate (R01231, EC 6.3.5.2). Catalysed by GMP synthase (glutamine-hydrolysing): guaA.
* Hypoxanthine => IMP. IMP + Diphosphate <=> Hypoxanthine + 5-Phospho-alpha-D-ribose 1-diphosphate (R01132, EC 2.4.2.8). Catalysed by hypoxanthine phosphoribosyltransferase: hpt (ACUP6Y_02685).
* Guanine => GMP. GMP + Diphosphate <=> Guanine + 5-Phospho-alpha-D-ribose 1-diphosphate (R01229, EC 2.4.2.8). Catalysed by hypoxanthine phosphoribosyltransferase: hpt.
* dUMP => dUDP. ATP + dUMP <=> ADP + dUDP (R02098, EC 2.7.4.9). Catalysed by dTMP kinase: tmk.
* dCTP => dUTP. dCTP + H2O <=> dUTP + Ammonia (R02325, EC 3.5.4.13). Catalysed by dCTP deaminase: dcd (ACUP6Y_20785).
* Xanthine => Xanthosine 5'-phosphate. Xanthosine 5'-phosphate + Diphosphate <=> Xanthine + 5-Phospho-alpha-D-ribose 1-diphosphate (R02142, EC 2.4.2.8). Catalysed by hypoxanthine phosphoribosyltransferase: hpt.
